# Carbon metabolism - Molothrus ater (brown-headed cowbird)
KEGG pathway mate01200
Organism: Molothrus ater (brown-headed cowbird) (Eukaryotes > Animals > Birds > Passeriformes)
Derived from the reference map by orthology, which does not show that the pathway is active here.
Only part of this genome's gene assignments is listed here.
Class: Pathway map

Carbon metabolism is the most basic aspect of life. This map presents an overall view of central carbon metabolism, where the number of carbons is shown for each compound denoted by a circle, excluding a cofactor (CoA, CoM, THF, or THMPT) that is replaced by an asterisk. The map contains carbon utilization pathways of glycolysis (map00010), pentose phosphate pathway (map00030), and citrate cycle (map00020), and six known carbon fixation pathways (map00710 and map00720) as well as some pathways of methane metabolism (map00680). The six carbon fixation pathways are: (1) reductive pentose phosphate cycle (Calvin cycle) in plants and cyanobacteria that perform oxygenic photosynthesis, (2) reductive citrate cycle in photosynthetic green sulfur bacteria and some chemolithoautotrophs, (3) 3-hydroxypropionate bi-cycle in photosynthetic green nonsulfur bacteria, two variants of 4-hydroxybutyrate pathways in Crenarchaeota called (4) hydroxypropionate-hydroxybutyrate cycle and (5) dicarboxylate-hydroxybutyrate cycle, and (6) reductive acetyl-CoA pathway in methanogenic bacteria.

Citrate cycle, first carbon oxidation, oxaloacetate => 2-oxoglutarate (module M00010, complete in this genome)
1) Oxaloacetate + Acetyl-CoA <=> Citrate. Citrate + CoA <=> Acetyl-CoA + H2O + Oxaloacetate (R00351, EC 2.3.3.1). Catalysed by citrate synthase: 118697340, CS (118697346).
2) Citrate => Isocitrate. Citrate <=> cis-Aconitate + H2O (R01325, EC 4.2.1.3). Catalysed by aconitate hydratase: ACO2 (118698417), ACO1 (118699166). Then: Isocitrate <=> cis-Aconitate + H2O (R01900, EC 4.2.1.3). Catalysed by aconitate hydratase: ACO2, ACO1. Alternatively: Citrate <=> Isocitrate (R01324, EC 4.2.1.3). Catalysed by aconitate hydratase: ACO2, ACO1.
3) Isocitrate => 2-Oxoglutarate. Isocitrate + NADP+ <=> Oxalosuccinate + NADPH + H+ (R01899, EC 1.1.1.42). Catalysed by isocitrate dehydrogenase: IDH1 (118688949), IDH2 (118690630). Then: Oxalosuccinate <=> 2-Oxoglutarate + CO2 (R00268, EC 1.1.1.42). Catalysed by isocitrate dehydrogenase: IDH1, IDH2. Alternatively: Isocitrate + NADP+ <=> 2-Oxoglutarate + CO2 + NADPH + H+ (R00267, EC 1.1.1.42). Catalysed by isocitrate dehydrogenase: IDH1, IDH2. Alternatively: Isocitrate + NAD+ <=> 2-Oxoglutarate + CO2 + NADH + H+ (R00709, EC 1.1.1.41). Catalysed by isocitrate dehydrogenase (NAD+): IDH3B (118686126), IDH3A (118690807).

Pentose phosphate pathway, oxidative phase, glucose-6P => ribulose-5P (module M00006, complete in this genome)
1) beta-D-Glucose 6-phosphate => D-Glucono-1,5-lactone 6-phosphate. beta-D-Glucose 6-phosphate + NADP+ <=> D-Glucono-1,5-lactone 6-phosphate + NADPH + H+ (R02736, EC 1.1.1.363, 1.1.1.49). Catalysed by hexose-6-phosphate dehydrogenase: H6PD (118695039).
2) D-Glucono-1,5-lactone 6-phosphate => 6-Phospho-D-gluconate. D-Glucono-1,5-lactone 6-phosphate + H2O <=> 6-Phospho-D-gluconate (R02035, EC 3.1.1.31). Catalysed by hexose-6-phosphate dehydrogenase: H6PD.
3) 6-Phospho-D-gluconate => D-Ribulose 5-phosphate. 6-Phospho-D-gluconate + NADP+ <=> D-Ribulose 5-phosphate + CO2 + NADPH + H+ (R01528, EC 1.1.1.44). Catalysed by 6-phosphogluconate dehydrogenase: PGD (118694832). Alternatively: 6-Phospho-D-gluconate + NAD+ <=> D-Ribulose 5-phosphate + CO2 + NADH + H+ (R10221, EC 1.1.1.343). Catalysed by 6-phosphogluconate dehydrogenase: PGD.

Pentose phosphate pathway, non-oxidative phase, fructose-6P => ribose-5P (module M00007, complete in this genome)
1) D-Fructose 6-phosphate + D-Glyceraldehyde 3-phosphate <=> D-Erythrose 4-phosphate + D-Xylulose 5-phosphate (R01067, EC 2.2.1.1). Catalysed by transketolase: TKT (118691665).
2) D-Erythrose 4-phosphate + D-Fructose 6-phosphate <=> Sedoheptulose 7-phosphate + D-Glyceraldehyde 3-phosphate. Sedoheptulose 7-phosphate + D-Glyceraldehyde 3-phosphate <=> D-Erythrose 4-phosphate + D-Fructose 6-phosphate (R08575, EC 2.2.1.2). Catalysed by transaldolase: TALDO1 (118686856).
3) Sedoheptulose 7-phosphate + D-Glyceraldehyde 3-phosphate <=> D-Ribose 5-phosphate + D-Xylulose 5-phosphate (R01641, EC 2.2.1.1). Catalysed by transketolase: TKT.
4) D-Xylulose 5-phosphate <=> D-Ribulose 5-phosphate. Reaction R01529.
5) D-Ribulose 5-phosphate <=> D-Ribose 5-phosphate. D-Ribose 5-phosphate <=> D-Ribulose 5-phosphate (R01056, EC 5.3.1.6). Catalysed by ribose 5-phosphate isomerase A: RPIA (118686608).

Serine biosynthesis, glycerate-3P => serine (module M00020, complete in this genome)
1) 3-Phospho-D-glycerate => 3-Phosphonooxypyruvate. 3-Phospho-D-glycerate + NAD+ <=> 3-Phosphonooxypyruvate + NADH + H+ (R01513, EC 1.1.1.95). Catalysed by D-3-phosphoglycerate dehydrogenase / 2-oxoglutarate reductase: PHGDH (118689805).
2) 3-Phosphonooxypyruvate => O-Phospho-L-serine. O-Phospho-L-serine + 2-Oxoglutarate <=> 3-Phosphonooxypyruvate + L-Glutamate (R04173, EC 2.6.1.52). Catalysed by phosphoserine aminotransferase: PSAT1 (118699489).
3) O-Phospho-L-serine => L-Serine. O-Phospho-L-serine + H2O <=> L-Serine + Orthophosphate (R00582, EC 3.1.3.3). Catalysed by phosphoserine phosphatase: PSPH (118694326).

Reductive pentose phosphate cycle (Calvin cycle) (module M00165, partly present)
1) CO2 + D-Ribulose 1,5-bisphosphate => 3-Phospho-D-glycerate. Reaction R00024.
2) 3-Phospho-D-glycerate <=> 3-Phospho-D-glyceroyl phosphate. ATP + 3-Phospho-D-glycerate <=> ADP + 3-Phospho-D-glyceroyl phosphate (R01512, EC 2.7.2.3). Catalysed by phosphoglycerate kinase: PGK1 (118698628).
3) 3-Phospho-D-glyceroyl phosphate <=> D-Glyceraldehyde 3-phosphate. D-Glyceraldehyde 3-phosphate + Orthophosphate + NAD+ <=> 3-Phospho-D-glyceroyl phosphate + NADH + H+ (R01061, EC 1.2.1.12). Catalysed by glyceraldehyde 3-phosphate dehydrogenase (phosphorylating): GAPDH (118691232).
4) D-Glyceraldehyde 3-phosphate <=> Glycerone phosphate (R01015, EC 5.3.1.1). Catalysed by triosephosphate isomerase (TIM): TPI1 (118700037).
5) D-Glyceraldehyde 3-phosphate + Glycerone phosphate <=> D-Fructose 1,6-bisphosphate. D-Fructose 1,6-bisphosphate <=> Glycerone phosphate + D-Glyceraldehyde 3-phosphate (R01068, EC 4.1.2.13). Catalysed by fructose-bisphosphate aldolase, class I: ALDOC (118694128), ALDOB (118699381).
6) D-Fructose 1,6-bisphosphate => D-Fructose 6-phosphate. Reaction R00762.
7) D-Fructose 6-phosphate + D-Glyceraldehyde 3-phosphate <=> D-Erythrose 4-phosphate + D-Xylulose 5-phosphate. Reaction R01067 (TKT), as in step 1 of module M00007.
8) D-Erythrose 4-phosphate + Glycerone phosphate => Sedoheptulose 1,7-bisphosphate. Sedoheptulose 1,7-bisphosphate <=> Glycerone phosphate + D-Erythrose 4-phosphate (R01829, EC 4.1.2.13). Catalysed by fructose-bisphosphate aldolase, class I: ALDOC, ALDOB.
9) From the product of step 7: D-Erythrose 4-phosphate + D-Fructose 6-phosphate <=> Sedoheptulose 7-phosphate + D-Glyceraldehyde 3-phosphate. Reaction R08575 (TALDO1), as in step 2 of module M00007.
10) From the product of step 8: Sedoheptulose 1,7-bisphosphate => Sedoheptulose 7-phosphate. Reaction R01845.
11) Sedoheptulose 7-phosphate + D-Glyceraldehyde 3-phosphate <=> D-Ribose 5-phosphate + D-Xylulose 5-phosphate. Reaction R01641 (TKT), as in step 3 of module M00007.
12) D-Ribose 5-phosphate <=> D-Ribulose 5-phosphate. Reaction R01056 (RPIA), as in step 5 of module M00007.
13) From the product of step 11: D-Xylulose 5-phosphate <=> D-Ribulose 5-phosphate. Reaction R01529.
14) D-Ribulose 5-phosphate => D-Ribulose 1,5-bisphosphate. Reaction R01523.

Glycolysis (Embden-Meyerhof pathway), glucose => pyruvate (module M00001, partly present)
1) alpha-D-Glucose => alpha-D-Glucose 6-phosphate. ATP + alpha-D-Glucose <=> ADP + alpha-D-Glucose 6-phosphate (R01786, EC 2.7.1.1, 2.7.1.2). Catalysed by hexokinase: HK1 (118688038), 118688348, 118695209; glucokinase: GCK (118695217).
2) alpha-D-Glucose 6-phosphate <=> D-Fructose 6-phosphate. Reaction R13199.
3) D-Fructose 6-phosphate => D-Fructose 1,6-bisphosphate. ATP + D-Fructose 6-phosphate <=> ADP + D-Fructose 1,6-bisphosphate (R00756, EC 2.7.1.11). Catalysed by 6-phosphofructokinase 1: PFKL (118690075), PFKM (118697331), PFKP (118701810).
4) D-Fructose 1,6-bisphosphate <=> Glycerone phosphate + D-Glyceraldehyde 3-phosphate. Reaction R01068 (ALDOC, ALDOB), as in step 5 of module M00165.
5) Glycerone phosphate <=> D-Glyceraldehyde 3-phosphate. Reaction R01015 (TPI1), as in step 4 of module M00165.
6) D-Glyceraldehyde 3-phosphate <=> 3-Phospho-D-glyceroyl phosphate. Reaction R01061 (GAPDH), as in step 3 of module M00165.
7) 3-Phospho-D-glyceroyl phosphate <=> 3-Phospho-D-glycerate. Reaction R01512 (PGK1), as in step 2 of module M00165.
8) 3-Phospho-D-glycerate <=> 2-Phospho-D-glycerate. 2-Phospho-D-glycerate <=> 3-Phospho-D-glycerate (R01518, EC 5.4.2.11). Catalysed by 2,3-bisphosphoglycerate-dependent phosphoglycerate mutase: PGAM1 (118688135).
9) 2-Phospho-D-glycerate <=> Phosphoenolpyruvate. Reaction R00658.
10) Phosphoenolpyruvate => Pyruvate. ATP + Pyruvate <=> ADP + Phosphoenolpyruvate (R00200, EC 2.7.1.40). Catalysed by pyruvate kinase: PKM (118690911).

Citrate cycle (TCA cycle, Krebs cycle) (module M00009, partly present)
1) Acetyl-CoA + Oxaloacetate <=> Citrate. Reaction R00351 (118697340, CS), as in step 1 of module M00010.
2) Citrate => Isocitrate. Reaction R01325 (ACO2, ACO1), as in step 2 of module M00010. Then: Reaction R01900 (ACO2, ACO1), as in step 2 of module M00010. Alternatively: Reaction R01324 (ACO2, ACO1), as in step 2 of module M00010.
3) Isocitrate => 2-Oxoglutarate. Reaction R01899 (IDH1, IDH2), as in step 3 of module M00010. Then: Reaction R00268 (IDH1, IDH2), as in step 3 of module M00010. Alternatively: Reaction R00267 (IDH1, IDH2), as in step 3 of module M00010. Alternatively: Reaction R00709 (IDH3B, IDH3A), as in step 3 of module M00010.
4) 2-Oxoglutarate + Enzyme N6-(lipoyl)lysine => [Dihydrolipoyllysine-residue succinyltransferase] S-succinyldihydrolipoyllysine. 2-Oxoglutarate + Thiamin diphosphate <=> 3-Carboxy-1-hydroxypropyl-ThPP + CO2 (R00621, EC 1.2.4.2). Catalysed by 2-oxoglutarate dehydrogenase E1 component: OGDHL (118688133), OGDH (118695113). Then: 3-Carboxy-1-hydroxypropyl-ThPP + Enzyme N6-(lipoyl)lysine <=> [Dihydrolipoyllysine-residue succinyltransferase] S-succinyldihydrolipoyllysine + Thiamin diphosphate (R03316, EC 1.2.4.2). Catalysed by 2-oxoglutarate dehydrogenase E1 component: OGDHL, OGDH. Alternatively: 2-Oxoglutarate + Enzyme N6-(lipoyl)lysine <=> [Dihydrolipoyllysine-residue succinyltransferase] S-succinyldihydrolipoyllysine + CO2 (R01700, EC 1.2.4.2). Catalysed by 2-oxoglutarate dehydrogenase E1 component: OGDHL, OGDH.
5) [Dihydrolipoyllysine-residue succinyltransferase] S-succinyldihydrolipoyllysine => Succinyl-CoA + Enzyme N6-(dihydrolipoyl)lysine. Succinyl-CoA + Enzyme N6-(dihydrolipoyl)lysine <=> CoA + [Dihydrolipoyllysine-residue succinyltransferase] S-succinyldihydrolipoyllysine (R02570, EC 2.3.1.61). Catalysed by 2-oxoglutarate dehydrogenase E2 component (dihydrolipoamide succinyltransferase): DLST (118686974).
6) Enzyme N6-(dihydrolipoyl)lysine => Enzyme N6-(lipoyl)lysine. Enzyme N6-(dihydrolipoyl)lysine + NAD+ <=> Enzyme N6-(lipoyl)lysine + NADH + H+ (R07618, EC 1.8.1.4). Catalysed by dihydrolipoyl dehydrogenase: DLD (118697857).
7) Succinyl-CoA <=> Succinate. GTP + Succinate + CoA <=> GDP + Orthophosphate + Succinyl-CoA (R00432, EC 6.2.1.4). Catalysed by succinyl-CoA synthetase alpha subunit: SUCLG1 (118686177); succinyl-CoA synthetase beta subunit: SUCLA2 (118686048), SUCLG2 (118691829). Alternatively: ITP + Succinate + CoA <=> IDP + Orthophosphate + Succinyl-CoA (R00727, EC 6.2.1.4). Catalysed by succinyl-CoA synthetase alpha subunit: SUCLG1; succinyl-CoA synthetase beta subunit: SUCLA2, SUCLG2.
8) Succinate <=> Fumarate. Reaction R02164.
9) Fumarate <=> (S)-Malate. (S)-Malate <=> Fumarate + H2O (R01082, EC 4.2.1.2). Catalysed by fumarate hydratase, class II: FH (118699915).
10) (S)-Malate <=> Oxaloacetate. (S)-Malate + NAD+ <=> Oxaloacetate + NADH + H+ (R00342, EC 1.1.1.37). Catalysed by malate dehydrogenase: MDH1 (118684595); malate dehydrogenase: MDH2 (118694109).

Photorespiration (module M00532, partly present)
1) D-Ribulose 1,5-bisphosphate => 2-Phosphoglycolate + 3-Phospho-D-glycerate. Reaction R03140.
2) 2-Phosphoglycolate => Glycolate. 2-Phosphoglycolate + H2O <=> Glycolate + Orthophosphate (R01334, EC 3.1.3.18). Catalysed by phosphoglycolate phosphatase: PGP (118692677).
3) Glycolate + Oxygen <=> Glyoxylate + Hydrogen peroxide (R00475, EC 1.1.3.15). Catalysed by (S)-2-hydroxy-acid oxidase: HAO1 (118685161), HAO2 (118693747).
4) Hydrogen peroxide => Oxygen. 2 Hydrogen peroxide <=> Oxygen + 2 H2O (R00009, EC 1.11.1.6). Catalysed by catalase: CAT (118687545).
5) From the product of step 3: Glyoxylate + L-Glutamate => 2-Oxoglutarate + Glycine. Glycine + 2-Oxoglutarate <=> Glyoxylate + L-Glutamate (R00372, EC 2.6.1.44). Catalysed by alanine-glyoxylate transaminase / (R)-3-amino-2-methylpropionate-pyruvate transaminase: AGXT2 (118698976); alanine-glyoxylate transaminase / serine-glyoxylate transaminase / serine-pyruvate transaminase: AGXT (118690233).
- Alternative to step 5: Glyoxylate => Glycine. L-Alanine + Glyoxylate <=> Pyruvate + Glycine (R00369, EC 2.6.1.44). Catalysed by alanine-glyoxylate transaminase / (R)-3-amino-2-methylpropionate-pyruvate transaminase: AGXT2; alanine-glyoxylate transaminase / serine-glyoxylate transaminase / serine-pyruvate transaminase: AGXT.
6) Glycine => L-Serine. 5,10-Methylenetetrahydrofolate + Glycine + H2O <=> Tetrahydrofolate + L-Serine (R00945, EC 2.1.2.1). Catalysed by glycine hydroxymethyltransferase: SHMT1 (118692764), SHMT2 (118697187).
7) L-Serine + Glyoxylate <=> Hydroxypyruvate + Glycine (R00588, EC 2.6.1.45). Catalysed by alanine-glyoxylate transaminase / serine-glyoxylate transaminase / serine-pyruvate transaminase: AGXT.
8) Hydroxypyruvate => D-Glycerate. Reaction R01388 or R01392.
9) D-Glycerate => 3-Phospho-D-glycerate. Reaction R01514.
10) From the product of step 7: Glycine => Ammonia. Glycine + Tetrahydrofolate + NAD+ <=> 5,10-Methylenetetrahydrofolate + Ammonia + CO2 + NADH + H+ (R01221, EC 1.4.1.27). Catalysed by dihydrolipoyl dehydrogenase: DLD; glycine cleavage system T protein (aminomethyltransferase): AMT (118691838); glycine cleavage system H protein: GCSH (118691352).

Malonate semialdehyde pathway, propanoyl-CoA => acetyl-CoA (module M00013, partly present)
1) Propanoyl-CoA => Propenoyl-CoA. Electron-transferring flavoprotein + Propanoyl-CoA <=> Reduced electron-transferring flavoprotein + Propenoyl-CoA (R04432, EC 1.3.8.1). Catalysed by butyryl-CoA dehydrogenase: ACADS (118692841). Alternatively: Propanoyl-CoA + Oxygen <=> Propenoyl-CoA + Hydrogen peroxide (R12356, EC 1.3.3.6). Catalysed by acyl-CoA oxidase: ACOX3 (118686121), ACOX1 (118693675).
2) Propenoyl-CoA => 3-Hydroxypropionyl-CoA. 3-Hydroxypropionyl-CoA <=> Propenoyl-CoA + H2O (R03045, EC 4.2.1.17). Catalysed by enoyl-CoA hydratase: ECHS1 (118688565).
3) 3-Hydroxypropionyl-CoA => 3-Hydroxypropanoate. 3-Hydroxypropanoate + CoA <=> 3-Hydroxypropionyl-CoA + H2O (R03158, EC 3.1.2.4). Catalysed by 3-hydroxyisobutyryl-CoA hydrolase: HIBCH (118688664).
4) 3-Hydroxypropanoate => 3-Oxopropanoate. Reaction R01608.
5) 3-Oxopropanoate => Acetyl-CoA. 3-Oxopropanoate + CoA + NAD+ <=> Acetyl-CoA + CO2 + NADH + H+ (R00705, EC 1.2.1.18, 1.2.1.27). Catalysed by malonate-semialdehyde dehydrogenase (acetylating) / methylmalonate-semialdehyde dehydrogenase: ALDH6A1 (118687912). Alternatively: 3-Oxopropanoate + CoA + NADP+ <=> Acetyl-CoA + CO2 + NADPH + H+ (R00706, EC 1.2.1.18). Catalysed by malonate-semialdehyde dehydrogenase (acetylating) / methylmalonate-semialdehyde dehydrogenase: ALDH6A1.

Glycine cleavage system (module M00621, partly present)
1) Glycine + Lipoylprotein => [Protein]-S8-aminomethyldihydrolipoyllysine + CO2. Reaction R03425.
2) [Protein]-S8-aminomethyldihydrolipoyllysine + Tetrahydrofolate <=> Dihydrolipoylprotein + 5,10-Methylenetetrahydrofolate + Ammonia (R04125, EC 2.1.2.10). Catalysed by glycine cleavage system T protein (aminomethyltransferase): AMT.
3) Dihydrolipoylprotein => Lipoylprotein. Dihydrolipoylprotein + NAD+ <=> Lipoylprotein + NADH + H+ (R03815, EC 1.8.1.4). Catalysed by dihydrolipoyl dehydrogenase: DLD.
4) From the substrate of step 2: Glycine + Tetrahydrofolate => Ammonia + 5,10-Methylenetetrahydrofolate. Reaction R01221 (DLD, AMT, GCSH), as in step 10 of module M00532.

Propanoyl-CoA metabolism, propanoyl-CoA => succinyl-CoA (module M00741, partly present)
1) Propanoyl-CoA => (S)-Methylmalonyl-CoA. ATP + Propanoyl-CoA + HCO3- <=> ADP + Orthophosphate + (S)-Methylmalonyl-CoA (R01859, EC 6.4.1.3). Catalysed by propionyl-CoA carboxylase alpha subunit: PCCA (118692869); propionyl-CoA carboxylase beta subunit: PCCB (118690403).
2) (S)-Methylmalonyl-CoA => (R)-Methylmalonyl-CoA. Reaction R02765.
3) (R)-Methylmalonyl-CoA <=> Succinyl-CoA (R00833, EC 5.4.99.2). Catalysed by methylmalonyl-CoA mutase: MMUT (118684889).

Further reactions
- Crotonoyl-CoA <=> (S)-3-Hydroxybutanoyl-CoA. (S)-3-Hydroxybutanoyl-CoA <=> Crotonoyl-CoA + H2O (R03026, EC 4.2.1.17). Catalysed by enoyl-CoA hydratase: ECHS1.
- Acetoacetyl-CoA <=> Acetyl-CoA. 2 Acetyl-CoA <=> CoA + Acetoacetyl-CoA (R00238, EC 2.3.1.9). Catalysed by acetyl-CoA C-acetyltransferase: ACAT2 (118684660), ACAT1 (118689259).
- Pyruvate => Oxaloacetate. ATP + Pyruvate + HCO3- <=> ADP + Orthophosphate + Oxaloacetate (R00344, EC 6.4.1.1). Catalysed by pyruvate carboxylase: PC (118701037).
- D-Glycerate => 2-Phospho-D-glycerate. D-Glycerate + ATP <=> 2-Phospho-D-glycerate + ADP (R08572, EC 2.7.1.165). Catalysed by glycerate 2-kinase: GLYCTK (118691561).
- Oxaloacetate <=> L-Aspartate. L-Aspartate + 2-Oxoglutarate <=> Oxaloacetate + L-Glutamate (R00355, EC 2.6.1.1). Catalysed by aspartate aminotransferase, mitochondrial: GOT2 (118691222).
- Pyruvate <=> L-Alanine. L-Alanine + 2-Oxoglutarate <=> Pyruvate + L-Glutamate (R00258, EC 2.6.1.2). Catalysed by alanine transaminase: GPT2 (118691205).
- Acetate => Acetyl-CoA. ATP + Acetate + CoA <=> AMP + Diphosphate + Acetyl-CoA (R00235, EC 6.2.1.1). Catalysed by acetyl-CoA synthetase: ACSS1 (118685661), 118687906, ACSS2 (118694562).
- Glycerone => Glycerone phosphate. ATP + Glycerone <=> ADP + Glycerone phosphate (R01011, EC 2.7.1.29). Catalysed by triose/dihydroxyacetone kinase / FAD-AMP lyase (cyclizing): TKFC (118687240).
- D-Ribose 5-phosphate <=> 5-Phospho-alpha-D-ribose 1-diphosphate. ATP + D-Ribose 5-phosphate <=> AMP + 5-Phospho-alpha-D-ribose 1-diphosphate (R01049, EC 2.7.6.1). Catalysed by ribose-phosphate pyrophosphokinase: PRPS2 (118686554), PRPS1 (118698671).
- 2-Oxoglutarate <=> L-Glutamate. L-Glutamate + NADP+ + H2O <=> 2-Oxoglutarate + Ammonia + NADPH + H+ (R00248, EC 1.4.1.3). Catalysed by glutamate dehydrogenase (NAD(P)+): GLUD1 (118688402).
- Pyruvate => Acetyl-CoA. Pyruvate + CoA + NAD+ <=> Acetyl-CoA + CO2 + NADH + H+ (R00209, EC 1.2.1.104). Catalysed by pyruvate dehydrogenase E1 component subunit alpha: PDHA1 (118687559); pyruvate dehydrogenase E1 component subunit beta: PDHB (118691894); dihydrolipoyl dehydrogenase: DLD; pyruvate dehydrogenase E2 component (dihydrolipoyllysine-residue acetyltransferase): DLAT (118700398).
- Butanoyl-CoA => Crotonoyl-CoA. Butanoyl-CoA + FAD <=> FADH2 + Crotonoyl-CoA (R01175, EC 1.3.3.6, 1.3.8.1). Catalysed by acyl-CoA oxidase: ACOX3, ACOX1; butyryl-CoA dehydrogenase: ACADS.
- 2-Oxoglutarate => Succinyl-CoA. 2-Oxoglutarate + CoA + NAD+ <=> Succinyl-CoA + CO2 + NADH + H+ (R08549, EC 1.2.1.105). Catalysed by 2-oxoglutarate dehydrogenase E1 component: OGDHL, OGDH; dihydrolipoyl dehydrogenase: DLD; 2-oxoglutarate dehydrogenase E2 component (dihydrolipoamide succinyltransferase): DLST.
- L-Serine => Ammonia + Pyruvate. L-Serine <=> Pyruvate + Ammonia (R00220, EC 4.3.1.19). Catalysed by threonine dehydratase: 118688404.
- Ammonia => Carbamoyl phosphate. 2 ATP + Ammonia + CO2 + H2O <=> 2 ADP + Orthophosphate + Carbamoyl phosphate (R00149, EC 6.3.4.16). Catalysed by carbamoyl-phosphate synthase (ammonia): CPS1 (118688910).
- D-Gluconic acid => 6-Phospho-D-gluconate. ATP + D-Gluconic acid <=> ADP + 6-Phospho-D-gluconate (R01737, EC 2.7.1.12). Catalysed by gluconokinase: IDNK (118699691).
- Formaldehyde => Formate. S-Formylglutathione + H2O <=> Formate + Glutathione (R00527, EC 3.1.2.12). Catalysed by S-formylglutathione hydrolase: ESD (118686867).
- Formaldehyde => Formate. S-(Hydroxymethyl)glutathione + NAD+ <=> S-Formylglutathione + NADH + H+ (R06983, EC 1.1.1.284). Catalysed by S-(hydroxymethyl)glutathione dehydrogenase / alcohol dehydrogenase: 118686386.

Modules complete in this genome
- Serine biosynthesis, glycerate-3P => serine (M00020)
- Citrate cycle, first carbon oxidation, oxaloacetate => 2-oxoglutarate (M00010)
- PRPP biosynthesis, ribose-5P => PRPP (M00005)
- Pentose phosphate pathway, oxidative phase, glucose-6P => ribulose-5P (M00006)
- Pentose phosphate pathway, non-oxidative phase, fructose-6P => ribose-5P (M00007)
- Pyruvate oxidation, pyruvate => acetyl-CoA (M00307)
